Sulfur cycle - Burkholderia pseudomallei HBPUB10134a
KEGG pathway bpsh01320
Organism: Burkholderia pseudomallei HBPUB10134a (Prokaryotes > Bacteria > Betaproteobacteria > Burkholderia)
The steps and any description are KEGG's general ones. This genome's genes are matched to them by orthology.
Class: Pathway map

[Assimilatory sulfate reduction, sulfate => H2S (module M00176, complete in this genome)]
1) Sulfate => Adenylyl sulfate. ATP + Sulfate <=> Diphosphate + Adenylyl sulfate (R00529, EC 2.7.7.4). Catalysed by sulfate adenylyltransferase subunit 1: cysN (DR55_171); sulfate adenylyltransferase subunit 2: cysD (DR55_172), cysD (DR55_2363).
2) Adenylyl sulfate => 3'-Phosphoadenylyl sulfate. ATP + Adenylyl sulfate <=> ADP + 3'-Phosphoadenylyl sulfate (R00509, EC 2.7.1.25). Catalysed by adenylylsulfate kinase: cysC (DR55_2172), cysC (DR55_2347), cysC (DR55_2781), cysC (DR55_5808).
3) 3'-Phosphoadenylyl sulfate => Sulfite. Thioredoxin + 3'-Phosphoadenylyl sulfate <=> Thioredoxin disulfide + Sulfite + Adenosine 3',5'-bisphosphate (R02021, EC 1.8.4.8). Catalysed by phosphoadenosine phosphosulfate reductase: DR55_173.
4) Sulfite => Hydrogen sulfide. Hydrogen sulfide + 3 NADP+ + 3 H2O <=> Sulfite + 3 NADPH + 3 H+ (R00858, EC 1.8.1.2). Catalysed by sulfite reductase (NADPH) flavoprotein alpha-component: DR55_3811, DR55_4050; sulfite reductase (NADPH) hemoprotein beta-component: DR55_175, DR55_3281.

[Further reactions]
* Thiosulfate => Tetrathionate. 2 Thiosulfate + 2 Ferricytochrome c <=> Tetrathionate + 2 Ferrocytochrome c (R00029, EC 1.8.2.2). Catalysed by thiosulfate dehydrogenase: DR55_3538.

[Modules complete in this genome]
* Assimilatory sulfate reduction, sulfate => H2S (M00176)
